Pantothenate and CoA biosynthesis - Bacillus sp. CRB-7
KEGG pathway bcrb00770
Organism: Bacillus sp. CRB-7
Genes are placed on KEGG's reference pathway by orthology. The organism may not use every step.
Only part of this genome's gene assignments is listed here.
Class: Metabolism > Metabolism of cofactors and vitamins

## Reactions
  Pantetheine 4'-phosphate <=> Dephospho-CoA. ATP + Pantetheine 4'-phosphate <=> Diphosphate + Dephospho-CoA (R03035, EC 2.7.7.3). Catalysed by pantetheine-phosphate adenylyltransferase: coaD (K8M08_21380).
  L-Aspartate => beta-Alanine. L-Aspartate <=> beta-Alanine + CO2 (R00489, EC 4.1.1.11). Catalysed by aspartate 1-decarboxylase: panD (K8M08_06110).
  Pyruvate => (S)-2-Acetolactate. (S)-2-Acetolactate + CO2 <=> 2 Pyruvate (R00226, EC 2.2.1.6). Catalysed by acetolactate synthase I/III small subunit: ilvN (K8M08_06820).
